Gut microbiome atlas model msp_0343: Cysteine and methionine metabolism
Organism: [Clostridium] sp. CAG:413 (metagenomic species pangenome msp_0343)
33 reactions.
The model file names no subsystems; reactions are grouped by the subsystem or pathway that their identifiers have in BiGG, VMH, KEGG or MetaCyc, so a group may be only a fragment of its pathway.

reaction | equation | compartment | EC | gene rule | PMID
serine O-acetyltransferase | Acetyl-CoA + L-Serine => CoA + O-Acetyl-L-serine | cytosol | 2.3.1.30 | - | -
O3-Acetyl-L-serine acetate-lyase (adding hydrogen sulfide) | H2S + O-Acetyl-L-serine => Acetate + H+ + L-Cysteine | cytosol | 2.5.1.47, 2.5.1.65, 4.2.99.8 | - | -
O-Acetyl-L-homoserine succinate-lyase (adding cysteine) | L-Cysteine + O-Acetyl-L-homoserine <=> Acetate + Cystathionine | cytosol | 2.5.1.49, 4.2.99.9 | - | -
L-Cysteine L-homocysteine-lyase (deaminating) | H2O + L-Cysteine => NH3 + Pyruvate + H2S | cytosol | 4.1.99.1, 4.4.1.1, 4.4.1.8 | - | -
L-Cystine Lysteine-lyase (deaminating) | H2O + L-Cystine <=> NH3 + Pyruvate + Thiocysteine | cytosol | 4.4.1.1, 4.4.1.8 | - | -
O-Acetyl-L-homoserine acetate-lyase (adding methanethiol) | H2S + O-Acetyl-L-homoserine => Acetate + H+ + Homocysteine | cytosol | 2.5.1.49, 4.2.99.8, 4.2.99.10 | - | -
S-Adenosyl-L-homocysteine hydrolase | Adenosine + Homocysteine => H2O + S-Adenosyl-homocysteine | cytosol | 3.3.1.1 | - | -
S-Adenosyl-L-homocysteine homocysteinylribohydrolase | H2O + S-Adenosyl-homocysteine <=> Adenine + S-Ribosylhomocysteine | cytosol | 3.2.2.9 | - | -
Methylthioadenosine methylthioribohydrolase | H2O + 5-Methylthioadenosine <=> Adenine + 5-Methylthio-D-ribose | cytosol | 3.2.2.16, 3.2.2.9 | - | -
5'-Methylthioadenosine:orthophosphate | Phosphate + H+ + 5-Methylthioadenosine <=> Adenine + methylthioribose-1-phosphate | cytosol | 2.4.2.28 | - | -
5-Methylthio-5-deoxy-D-ribose-1-phosphate ketol-isomerase | methylthioribose-1-phosphate <=> methylthioribulose-1-phosphate | cytosol | 5.3.1.23 | - | -
S-Methyl-5-thio-D-ribulose-1-phosphate hydro-lyase | methylthioribulose-1-phosphate => H2O + 2,3-diketo5-methylthio-1-phosphopentane | cytosol | 4.2.1.109 | - | -
2,3-diketo-5-methylthiopentyl-1-phosphate enolase | 2,3-diketo5-methylthio-1-phosphopentane <=> H+ + 2-Hydroxy-3-keto-5-methylthiopentenyl-1-phosphate | cytosol | 3.1.3.77 | - | -
2-hydroxy-3-keto-5-methylthiopentenyl-1-phosphate phophatase | H2O + 2-Hydroxy-3-keto-5-methylthiopentenyl-1-phosphate => Phosphate + H+ + 1,2-dihydroxy-3-keto-5-methylthiopentene | cytosol | 3.1.3.77 | - | -
1,2-dihydroxy-5-(methylthio)pent-1-en-3-one:oxygen oxidoreductase | O2 + 1,2-dihydroxy-3-keto-5-methylthiopentene => Formate + H+ + 4-methylthio 2-oxobutyrate | cytosol | 1.13.11.54 | - | -
2-keto-4-methylthiobutyrate transamination | L-Glutamate + 4-methylthio 2-oxobutyrate <=> 2-Oxoglutarate + L-Methionine | cytosol | 2.6.1.5, 2.6.1.57 | - | -
L-Cysteine:2-oxoglutarate aminotransferase | 2-Oxoglutarate + L-Cysteine <=> L-Glutamate + Mercaptopyruvate | cytosol | 2.6.1.3, 2.6.1.1 | - | -
L-Cysteate:2-oxoglutarate aminotransferase | 2-Oxoglutarate + L-Cysteate <=> L-Glutamate + 3-Sulfopyruvate | cytosol | 2.6.1.1 | - | -
3-Sulfino-L-alanine:2-oxoglutarate aminotransferase | L-Glutamate + 3-Sulfinopyruvate => 2-Oxoglutarate + 3-Sulfinoalanine | cytosol | 2.6.1.1 | - | -
(R)-2-Hydroxyacid:NAD+ oxidoreductase | NADH + H+ + 3-Sulfopyruvate => NAD + (S)-3-Sulfolactate | cytosol | 1.1.1.272 | - | -
ATP:L-methione S-adenosyltransferase | H2O + ATP + L-Methionine <=> Phosphate + PPi + S-Adenosyl-L-methionine | cytosol | 2.5.1.6 | - | -
S-Adenosyl-L-methionine carboxy-lyase | S-Adenosyl-L-methionine + H+ => CO2 + S-Adenosylmethioninamine | cytosol | 4.1.1.50 | - | -
S-Adenosylmethioninamine:putrescine 3-aminopropyltransferase | Putrescine + S-Adenosylmethioninamine => H+ + 5-Methylthioadenosine + Spermidine | cytosol | 2.5.1.16 | - | -
S-Adenosyl-L-methionine:DNA (cytosine-5-)-methyltransferase | S-Adenosyl-L-methionine + DNA cytosine => S-Adenosyl-homocysteine + H+ + DNA 5-methylcytosine | cytosol | 2.1.1.37 | - | -
L-Methionine methanethiol-lyase (deaminating) | H2O + L-Methionine <=> NH3 + 2-Oxobutyrate + MTTL | cytosol | 4.4.1.11 | - | -
5-Methyltetrahydrofolate:L-homocysteine S-methyltransferase | 5-Methyltetrahydrofolate + Homocysteine => L-Methionine + Tetrahydrofolate | cytosol | 2.1.1.13, 2.1.1.14 | - | -
L-Cysteine:oxygen oxidoreductase | O2 + L-Cysteine => H+ + 3-Sulfinoalanine | cytosol | 1.13.11.20 | - | -
L-Serine hydro-lyase (deaminating) | L-Serine <=> H2O + Dehydroalanine | cytosol | 4.3.1.17 | - | -
Acetyl-CoA:L-homoserine O-acetyltransferase | Acetyl-CoA + L-Homoserine => CoA + O-Acetyl-L-homoserine | cytosol | 2.3.1.31 | - | -
O-Acetyl-L-homoserine acetate-lyase (adding methanethiol) | H2S2O3 + O-Acetyl-L-homoserine + trdrd => Acetate + Sulfite + Homocysteine + trdox | cytosol | 2.5.1.49 | - | -
Succinyl-CoA:L-homoserine O-succinyltransferase | Succinyl-CoA + L-Homoserine => CoA + O-Succinyl-L-homoserine | cytosol | 2.3.1.46 | - | -
L-methionine:oxidized-thioredoxin S-oxidoreductase | L-Methionine S-oxide + trdrd => H2O + L-Methionine + trdox | cytosol | 1.8.4.13, 1.8.4.14 | - | -
L-cysteate bisulfite-lyase (deaminating) | H2O + L-Cysteate => NH3 + Pyruvate + Sulfite | cytosol | 4.4.1.25 | - | -